pfal_Ook (Chenmengpin/computational-biology): Terpenoid metabolism
Organism: Plasmodium falciparum 3D7
3 reactions and 3 genes.

- H2O + Diphosphate => H+ + 2 Phosphate in the cytosol. inorganic diphosphatase (EC 3.6.1.25), encoded by PPase [PF3D7_0316300] or VP2 [PF3D7_1235200] or VP1 [PF3D7_1456800].
- H2O + Diphosphate => H+ + 2 Phosphate in the apicoplast. inorganic diphosphatase, encoded by PPase [PF3D7_0316300] or VP2 [PF3D7_1235200] or VP1 [PF3D7_1456800].
- H2O + Diphosphate => H+ + 2 Phosphate in the mitochondria. inorganic diphosphatase (EC 3.6.1.1), encoded by PPase [PF3D7_0316300] or VP2 [PF3D7_1235200] or VP1 [PF3D7_1456800].